Pathway: Carbon metabolism - Candidatus Ruthia endofausta
KEGG pathway reo01200
Organism: Candidatus Ruthia endofausta (Prokaryotes > Bacteria > other Gammaproteobacteria > Ruthturnera)
Genes are placed on KEGG's reference pathway by orthology. The organism may not use every step.
Class: Pathway map

Carbon metabolism is the most basic aspect of life. This map presents an overall view of central carbon metabolism, where the number of carbons is shown for each compound denoted by a circle, excluding a cofactor (CoA, CoM, THF, or THMPT) that is replaced by an asterisk. The map contains carbon utilization pathways of glycolysis (map00010), pentose phosphate pathway (map00030), and citrate cycle (map00020), and six known carbon fixation pathways (map00710 and map00720) as well as some pathways of methane metabolism (map00680). The six carbon fixation pathways are: (1) reductive pentose phosphate cycle (Calvin cycle) in plants and cyanobacteria that perform oxygenic photosynthesis, (2) reductive citrate cycle in photosynthetic green sulfur bacteria and some chemolithoautotrophs, (3) 3-hydroxypropionate bi-cycle in photosynthetic green nonsulfur bacteria, two variants of 4-hydroxybutyrate pathways in Crenarchaeota called (4) hydroxypropionate-hydroxybutyrate cycle and (5) dicarboxylate-hydroxybutyrate cycle, and (6) reductive acetyl-CoA pathway in methanogenic bacteria.

Glycolysis, core module involving three-carbon compounds (module M00002, complete in this genome)
Step 1: Glycerone phosphate <=> D-Glyceraldehyde 3-phosphate. D-Glyceraldehyde 3-phosphate <=> Glycerone phosphate (R01015, EC 5.3.1.1). Catalysed by triosephosphate isomerase (TIM): HUE58_05625.
Step 2: D-Glyceraldehyde 3-phosphate <=> 3-Phospho-D-glyceroyl phosphate. D-Glyceraldehyde 3-phosphate + Orthophosphate + NAD+ <=> 3-Phospho-D-glyceroyl phosphate + NADH + H+ (R01061, EC 1.2.1.12). Catalysed by glyceraldehyde 3-phosphate dehydrogenase (phosphorylating): gap (HUE58_06065).
Step 3: 3-Phospho-D-glyceroyl phosphate <=> 3-Phospho-D-glycerate. ATP + 3-Phospho-D-glycerate <=> ADP + 3-Phospho-D-glyceroyl phosphate (R01512, EC 2.7.2.3). Catalysed by phosphoglycerate kinase: HUE58_06075.
Step 4: 3-Phospho-D-glycerate <=> 2-Phospho-D-glycerate. 2-Phospho-D-glycerate <=> 3-Phospho-D-glycerate (R01518, EC 5.4.2.12). Catalysed by 2,3-bisphosphoglycerate-independent phosphoglycerate mutase: HUE58_05565.
Step 5: 2-Phospho-D-glycerate <=> Phosphoenolpyruvate. 2-Phospho-D-glycerate <=> Phosphoenolpyruvate + H2O (R00658, EC 4.2.1.11). Catalysed by enolase 1/2/3: eno (HUE58_01250).
Step 6: Phosphoenolpyruvate => Pyruvate. ATP + Pyruvate <=> ADP + Phosphoenolpyruvate (R00200, EC 2.7.1.40). Catalysed by pyruvate kinase: pyk (HUE58_06080).

Citrate cycle, first carbon oxidation, oxaloacetate => 2-oxoglutarate (module M00010, complete in this genome)
Step 1: Oxaloacetate + Acetyl-CoA <=> Citrate. Citrate + CoA <=> Acetyl-CoA + H2O + Oxaloacetate (R00351, EC 2.3.3.5). Catalysed by 2-methylcitrate synthase: HUE58_05530.
Step 2: Citrate => Isocitrate. Citrate <=> cis-Aconitate + H2O (R01325, EC 4.2.1.3). Catalysed by aconitate hydratase 2 / 2-methylisocitrate dehydratase: acnB (HUE58_05055). Then: Isocitrate <=> cis-Aconitate + H2O (R01900, EC 4.2.1.3). Catalysed by aconitate hydratase 2 / 2-methylisocitrate dehydratase: acnB. Alternatively: Citrate <=> Isocitrate (R01324, EC 4.2.1.3). Catalysed by aconitate hydratase 2 / 2-methylisocitrate dehydratase: acnB.
Step 3: Isocitrate => 2-Oxoglutarate. Isocitrate + NADP+ <=> Oxalosuccinate + NADPH + H+ (R01899, EC 1.1.1.42). Catalysed by isocitrate dehydrogenase: icd (HUE58_01645). Then: Oxalosuccinate <=> 2-Oxoglutarate + CO2 (R00268, EC 1.1.1.42). Catalysed by isocitrate dehydrogenase: icd. Alternatively: Isocitrate + NADP+ <=> 2-Oxoglutarate + CO2 + NADPH + H+ (R00267, EC 1.1.1.42). Catalysed by isocitrate dehydrogenase: icd.

Reductive pentose phosphate cycle (Calvin cycle) (module M00165, partly present)
Step 1: CO2 + D-Ribulose 1,5-bisphosphate => 3-Phospho-D-glycerate. D-Ribulose 1,5-bisphosphate + CO2 + H2O <=> 2 3-Phospho-D-glycerate (R00024, EC 4.1.1.39). Catalysed by ribulose-bisphosphate carboxylase large chain: HUE58_03480.
Step 2: 3-Phospho-D-glycerate <=> 3-Phospho-D-glyceroyl phosphate. Reaction R01512 (HUE58_06075), as in step 3 of module M00002.
Step 3: 3-Phospho-D-glyceroyl phosphate <=> D-Glyceraldehyde 3-phosphate. Reaction R01061 (gap), as in step 2 of module M00002.
Step 4: D-Glyceraldehyde 3-phosphate <=> Glycerone phosphate. Reaction R01015 (HUE58_05625), as in step 1 of module M00002.
Step 5: D-Glyceraldehyde 3-phosphate + Glycerone phosphate <=> D-Fructose 1,6-bisphosphate. D-Fructose 1,6-bisphosphate <=> Glycerone phosphate + D-Glyceraldehyde 3-phosphate (R01068, EC 4.1.2.13). Catalysed by fructose-bisphosphate aldolase, class II: HUE58_06085.
Step 6: D-Fructose 1,6-bisphosphate => D-Fructose 6-phosphate. Reaction R00762. No gene is listed for this step.
Step 7: D-Fructose 6-phosphate + D-Glyceraldehyde 3-phosphate <=> D-Erythrose 4-phosphate + D-Xylulose 5-phosphate (R01067, EC 2.2.1.1). Catalysed by transketolase: tkt (HUE58_06060).
Step 8: D-Erythrose 4-phosphate + Glycerone phosphate => Sedoheptulose 1,7-bisphosphate. Sedoheptulose 1,7-bisphosphate <=> Glycerone phosphate + D-Erythrose 4-phosphate (R01829, EC 4.1.2.13). Catalysed by fructose-bisphosphate aldolase, class II: HUE58_06085.
Step 9: From the product of step 7: D-Erythrose 4-phosphate + D-Fructose 6-phosphate <=> Sedoheptulose 7-phosphate + D-Glyceraldehyde 3-phosphate. Reaction R08575. No gene is listed for this step.
Step 10: From the product of step 8: Sedoheptulose 1,7-bisphosphate => Sedoheptulose 7-phosphate. Reaction R01845. No gene is listed for this step.
Step 11: Sedoheptulose 7-phosphate + D-Glyceraldehyde 3-phosphate <=> D-Ribose 5-phosphate + D-Xylulose 5-phosphate (R01641, EC 2.2.1.1). Catalysed by transketolase: tkt.
Step 12: D-Ribose 5-phosphate <=> D-Ribulose 5-phosphate (R01056, EC 5.3.1.6). Catalysed by ribose 5-phosphate isomerase A: rpiA (HUE58_00495).
Step 13: From the product of step 11: D-Xylulose 5-phosphate <=> D-Ribulose 5-phosphate. D-Ribulose 5-phosphate <=> D-Xylulose 5-phosphate (R01529, EC 5.1.3.1). Catalysed by ribulose-phosphate 3-epimerase: rpe (HUE58_05570).
Step 14: D-Ribulose 5-phosphate => D-Ribulose 1,5-bisphosphate. ATP + D-Ribulose 5-phosphate <=> ADP + D-Ribulose 1,5-bisphosphate (R01523, EC 2.7.1.19). Catalysed by phosphoribulokinase: HUE58_05650.

Glycolysis (Embden-Meyerhof pathway), glucose => pyruvate (module M00001, partly present)
Step 1: alpha-D-Glucose => alpha-D-Glucose 6-phosphate. Reaction R01786 or R02189 or R09085. No gene is listed for this step.
Step 2: alpha-D-Glucose 6-phosphate <=> D-Fructose 6-phosphate (R13199, EC 5.3.1.9). Catalysed by glucose-6-phosphate isomerase: HUE58_04510.
Step 3: D-Fructose 6-phosphate => D-Fructose 1,6-bisphosphate. ATP + D-Fructose 6-phosphate <=> ADP + D-Fructose 1,6-bisphosphate (R00756, EC 2.7.1.11). Catalysed by ATP-dependent phosphofructokinase / diphosphate-dependent phosphofructokinase: HUE58_06230.
Step 4: D-Fructose 1,6-bisphosphate <=> Glycerone phosphate + D-Glyceraldehyde 3-phosphate. Reaction R01068 (HUE58_06085), as in step 5 of module M00165.
Step 5: Glycerone phosphate <=> D-Glyceraldehyde 3-phosphate. Reaction R01015 (HUE58_05625), as in step 1 of module M00002.
Step 6: D-Glyceraldehyde 3-phosphate <=> 3-Phospho-D-glyceroyl phosphate. Reaction R01061 (gap), as in step 2 of module M00002.
Step 7: 3-Phospho-D-glyceroyl phosphate <=> 3-Phospho-D-glycerate. Reaction R01512 (HUE58_06075), as in step 3 of module M00002.
Step 8: 3-Phospho-D-glycerate <=> 2-Phospho-D-glycerate. Reaction R01518 (HUE58_05565), as in step 4 of module M00002.
Step 9: 2-Phospho-D-glycerate <=> Phosphoenolpyruvate. Reaction R00658 (eno), as in step 5 of module M00002.
Step 10: Phosphoenolpyruvate => Pyruvate. Reaction R00200 (pyk), as in step 6 of module M00002.

Glycine cleavage system (module M00621, partly present)
Step 1: Glycine + Lipoylprotein => [Protein]-S8-aminomethyldihydrolipoyllysine + CO2. Reaction R03425. No gene is listed for this step.
Step 2: [Protein]-S8-aminomethyldihydrolipoyllysine + Tetrahydrofolate <=> Dihydrolipoylprotein + 5,10-Methylenetetrahydrofolate + Ammonia (R04125, EC 2.1.2.10). Catalysed by glycine cleavage system T protein (aminomethyltransferase): gcvT (HUE58_04620).
Step 3: Dihydrolipoylprotein => Lipoylprotein. Dihydrolipoylprotein + NAD+ <=> Lipoylprotein + NADH + H+ (R03815, EC 1.8.1.4). Catalysed by dihydrolipoyl dehydrogenase: lpdA (HUE58_04830).
Step 4: From the substrate of step 2: Glycine + Tetrahydrofolate => Ammonia + 5,10-Methylenetetrahydrofolate. Glycine + Tetrahydrofolate + NAD+ <=> 5,10-Methylenetetrahydrofolate + Ammonia + CO2 + NADH + H+ (R01221, EC 1.4.1.27). Catalysed by dihydrolipoyl dehydrogenase: lpdA; glycine cleavage system T protein (aminomethyltransferase): gcvT; glycine cleavage system H protein: gcvH (HUE58_04615).

Serine biosynthesis, glycerate-3P => serine (module M00020, partly present)
Step 1: 3-Phospho-D-glycerate => 3-Phosphonooxypyruvate. Reaction R01513. No gene is listed for this step.
Step 2: 3-Phosphonooxypyruvate => O-Phospho-L-serine. O-Phospho-L-serine + 2-Oxoglutarate <=> 3-Phosphonooxypyruvate + L-Glutamate (R04173, EC 2.6.1.52). Catalysed by phosphoserine aminotransferase: serC (HUE58_03050).
Step 3: O-Phospho-L-serine => L-Serine. O-Phospho-L-serine + H2O <=> L-Serine + Orthophosphate (R00582, EC 3.1.3.3). Catalysed by phosphoserine phosphatase: serB (HUE58_00785).

Further reactions
* Acetyl-CoA => Malonyl-CoA. ATP + Acetyl-CoA + HCO3- <=> ADP + Orthophosphate + Malonyl-CoA (R00742, EC 6.4.1.2). Catalysed by acetyl-CoA carboxylase, biotin carboxylase subunit: accC (HUE58_05510); acetyl-CoA carboxylase carboxyl transferase subunit alpha: HUE58_06440; acetyl-CoA carboxylase carboxyl transferase subunit beta: HUE58_05305; acetyl-CoA carboxylase biotin carboxyl carrier protein: HUE58_05505.
* Fumarate <=> (S)-Malate. (S)-Malate <=> Fumarate + H2O (R01082, EC 4.2.1.2). Catalysed by fumarate hydratase, class I: HUE58_00145.
* Succinate <=> Succinyl-CoA. ATP + Succinate + CoA <=> ADP + Orthophosphate + Succinyl-CoA (R00405, EC 6.2.1.5). Catalysed by succinyl-CoA synthetase alpha subunit: sucD (HUE58_06605); succinyl-CoA synthetase beta subunit: sucC (HUE58_06610).
* D-Ribulose 1,5-bisphosphate => 2-Phosphoglycolate + 3-Phospho-D-glycerate. D-Ribulose 1,5-bisphosphate + Oxygen <=> 3-Phospho-D-glycerate + 2-Phosphoglycolate (R03140, EC 4.1.1.39). Catalysed by ribulose-bisphosphate carboxylase large chain: HUE58_03480.
* Glyoxylate + L-Glutamate => 2-Oxoglutarate + Glycine. Glycine + 2-Oxoglutarate <=> Glyoxylate + L-Glutamate (R00372, EC 2.6.1.44). Catalysed by alanine-glyoxylate transaminase / serine-glyoxylate transaminase / serine-pyruvate transaminase: HUE58_01025.
* Glyoxylate => Glycine. L-Alanine + Glyoxylate <=> Pyruvate + Glycine (R00369, EC 2.6.1.44). Catalysed by alanine-glyoxylate transaminase / serine-glyoxylate transaminase / serine-pyruvate transaminase: HUE58_01025.
* Glycine => L-Serine. 5,10-Methylenetetrahydrofolate + Glycine + H2O <=> Tetrahydrofolate + L-Serine (R00945, EC 2.1.2.1). Catalysed by glycine hydroxymethyltransferase: HUE58_03080.
* L-Serine + Glyoxylate <=> Hydroxypyruvate + Glycine (R00588, EC 2.6.1.45). Catalysed by alanine-glyoxylate transaminase / serine-glyoxylate transaminase / serine-pyruvate transaminase: HUE58_01025.
* Acetate => Acetyl-CoA. ATP + Acetate + CoA <=> AMP + Diphosphate + Acetyl-CoA (R00235, EC 6.2.1.1). Catalysed by acetyl-CoA synthetase: acs (HUE58_01560).
* 10-Formyltetrahydrofolate => 5,10-Methenyltetrahydrofolate. 5,10-Methenyltetrahydrofolate + H2O <=> 10-Formyltetrahydrofolate + H+ (R01655, EC 3.5.4.9). Catalysed by methylenetetrahydrofolate dehydrogenase (NADP+) / methenyltetrahydrofolate cyclohydrolase: folD (HUE58_04195).
* 5,10-Methenyltetrahydrofolate => 5,10-Methylenetetrahydrofolate. 5,10-Methylenetetrahydrofolate + NADP+ <=> 5,10-Methenyltetrahydrofolate + NADPH (R01220, EC 1.5.1.5). Catalysed by methylenetetrahydrofolate dehydrogenase (NADP+) / methenyltetrahydrofolate cyclohydrolase: folD.
* 5,10-Methylenetetrahydrofolate => 5-Methyltetrahydrofolate. 5-Methyltetrahydrofolate + NAD+ <=> 5,10-Methylenetetrahydrofolate + NADH + H+ (R07168, EC 1.5.1.54). Catalysed by methylenetetrahydrofolate reductase (NADH): metF (HUE58_04265).
* (S)-Malate <=> Pyruvate + CO2. (S)-Malate + NADP+ <=> Pyruvate + CO2 + NADPH + H+ (R00216, EC 1.1.1.40). Catalysed by malate dehydrogenase (oxaloacetate-decarboxylating)(NADP+): HUE58_04010.
* L-Serine => O-Acetyl-L-serine. L-Serine + Acetyl-CoA <=> O-Acetyl-L-serine + CoA (R00586, EC 2.3.1.30). Catalysed by serine O-acetyltransferase: cysE (HUE58_02725).
* D-Ribose 5-phosphate <=> 5-Phospho-alpha-D-ribose 1-diphosphate. ATP + D-Ribose 5-phosphate <=> AMP + 5-Phospho-alpha-D-ribose 1-diphosphate (R01049, EC 2.7.6.1). Catalysed by ribose-phosphate pyrophosphokinase: HUE58_06365.
* (Z)-But-2-ene-1,2,3-tricarboxylate <=> (2S,3R)-3-Hydroxybutane-1,2,3-tricarboxylate. (2S,3R)-3-Hydroxybutane-1,2,3-tricarboxylate <=> (Z)-But-2-ene-1,2,3-tricarboxylate + H2O (R04425, EC 4.2.1.99). Catalysed by aconitate hydratase 2 / 2-methylisocitrate dehydratase: acnB.
* Isocitrate => Glyoxylate. Isocitrate <=> Succinate + Glyoxylate (R00479, EC 4.1.3.1). Catalysed by isocitrate/methylisocitrate lyase: aceA (HUE58_02460).
* Pyruvate => Acetyl-CoA. Pyruvate + CoA + NAD+ <=> Acetyl-CoA + CO2 + NADH + H+ (R00209, EC 1.2.1.104). Catalysed by pyruvate dehydrogenase E1 component: aceE (HUE58_01875); dihydrolipoyl dehydrogenase: lpdA; pyruvate dehydrogenase E2 component (dihydrolipoyllysine-residue acetyltransferase): HUE58_04825.
* 2-Oxoglutarate => Succinyl-CoA. 2-Oxoglutarate + CoA + NAD+ <=> Succinyl-CoA + CO2 + NADH + H+ (R08549, EC 1.2.1.105). Catalysed by dihydrolipoyl dehydrogenase: lpdA.
* alpha-D-Glucose 6-phosphate <=> beta-D-Fructose 6-phosphate (R02740, EC 5.3.1.9). Catalysed by glucose-6-phosphate isomerase: HUE58_04510.

Modules complete in this genome
* Citrate cycle, first carbon oxidation, oxaloacetate => 2-oxoglutarate (M00010)
* Glycolysis, core module involving three-carbon compounds (M00002)
* PRPP biosynthesis, ribose-5P => PRPP (M00005)
* Pyruvate oxidation, pyruvate => acetyl-CoA (M00307)
